Fatty acid elongation in Lactobacillus crispatus
Subsystem of 47770.632 (emmamglass/ProbioticsAndWomensHealth), a genome-scale metabolic model of Lactobacillus crispatus. It holds 8 reactions and 2 genes.
The model file names no subsystems; reactions are grouped by the subsystem or pathway that their identifiers have in BiGG, VMH, KEGG or MetaCyc, so a group may be only a fragment of its pathway.
The model names genes by KEGG entries, such as lcr:LCRIS_00630. These are probably homologs, not this organism's own genes.

1. Acetyl-Coa C-Acyltransferase, Putative / 3-Ketoacyl-Coa Thiolase, Putative (rxn19980_c), EC 2.3.1.16, 2.3.1.9
   Acetyl-CoA + Butyryl-CoA <-> 3-Oxohexanoyl-CoA + CoA  (cytosol)
   Genes: lcr:LCRIS_00630

2. Enoyl-Coa Hydratase (C8:0) (rxn34729_c), EC 4.2.1.17, 4.2.1.74
   (S)-Hydroxyoctanoyl-CoA <-> (2E)-Octenoyl-CoA + H2O  (cytosol)
   Genes: dex:HWD60_13890

3. Enoyl-Coa Hydratase (C6:0) (rxn34728_c), EC 4.2.1.-, 4.2.1.17, 4.2.1.74
   (S)-Hydroxyhexanoyl-CoA <-> (2E)-Hexenoyl-CoA + H2O  (cytosol)
   Genes: dex:HWD60_13890

4. Enoyl-Coa Hydratase (C14:0) (rxn34732_c), EC 4.2.1.17, 4.2.1.74
   (S)-3-Hydroxytetradecanoyl-CoA <-> (2E)-Tetradecenoyl-CoA + H2O  (cytosol)
   Genes: dex:HWD60_13890

5. Enoyl-Coa Hydratase (C12:0) (rxn34731_c), EC 4.2.1.17, 4.2.1.74
   (S)-3-Hydroxydodecanoyl-CoA <-> (2E)-Dodecenoyl-CoA + H2O  (cytosol)
   Genes: dex:HWD60_13890

6. Enoyl-Coa Hydratase (C10:0) (rxn34730_c), EC 4.2.1.17, 4.2.1.74
   (S)-Hydroxydecanoyl-CoA <-> (2E)-Decenoyl-CoA + H2O  (cytosol)
   Genes: dex:HWD60_13890

7. (3S)-3-Hydroxyacyl-CoA hydro-lyase (rxn06216_c), EC 4.2.1.-, 4.2.1.134, 4.2.1.17
   (S)-3-Hydroxyacyl-CoA <-> trans-2-Enoyl-CoA + H2O  (cytosol)
   Genes: dex:HWD60_13890

8. Enoyl-Coa Hydratase (C16:0) (rxn34733_c), EC 4.2.1.17, 4.2.1.74
   (S)-3-Hydroxyhexadecanoyl-CoA <-> (2E)-Hexadecenoyl-CoA + H2O  (cytosol)
   Genes: dex:HWD60_13890